Steroid degradation - Burkholderia mallei NCTC 10229
KEGG pathway bml00984
Organism: Burkholderia mallei NCTC 10229 (Prokaryotes > Bacteria > Betaproteobacteria > Burkholderia)
Derived from the reference map by orthology, which does not show that the pathway is active here.
Class: Metabolism > Xenobiotics biodegradation and metabolism

[Reactions]
* Cholesterol => Cholest-4-en-3-one. Cholesterol + Oxygen <=> Cholest-4-en-3-one + Hydrogen peroxide (R01459, EC 1.1.3.6). Catalysed by cholesterol oxidase: BMA10229_1331.
* Androsta-1,4-diene-3,17-dione => 9alpha-Hydroxyandrosta-1,4-diene-3,17-dione. Androsta-1,4-diene-3,17-dione + 2 Reduced ferredoxin + 2 H+ + Oxygen <=> 9alpha-Hydroxyandrosta-1,4-diene-3,17-dione + 2 Oxidized ferredoxin + H2O (R09860, EC 1.14.15.30). Catalysed by 3-ketosteroid 9alpha-monooxygenase subunit A: BMA10229_0463.
